Ribosome - Staphylococcus aureus CA-347 (MRSA)
KEGG pathway sauc03010
Organism: Staphylococcus aureus CA-347 (MRSA) (Prokaryotes > Bacteria > Bacilli > Staphylococcus)
Projected from a reference pathway through KEGG orthologs, so not all of it need apply to this organism.
Class: Genetic Information Processing > Translation

Genes
CA347_529: 16S ribosomal RNA [K01977]
rplA (CA347_554): large subunit ribosomal protein L1 [K02863]
rplJ (CA347_555): large subunit ribosomal protein L10 [K02864]
rplK (CA347_553): large subunit ribosomal protein L11 [K02867]
rplM (CA347_2299): large subunit ribosomal protein L13 [K02871]
rplN (CA347_2321): large subunit ribosomal protein L14 [K02874]
rplO (CA347_2312): large subunit ribosomal protein L15 [K02876]
rplP (CA347_2324): large subunit ribosomal protein L16 [K02878]
rplQ (CA347_2304): large subunit ribosomal protein L17 [K02879]
rplR (CA347_2315): large subunit ribosomal protein L18 [K02881]
rplS (CA347_1158): large subunit ribosomal protein L19 [K02884]
rplT (CA347_1671): large subunit ribosomal protein L20 [K02887]
rplU (CA347_1640): large subunit ribosomal protein L21 [K02888]
rplV (CA347_2326): large subunit ribosomal protein L22 [K02890]
rplW (CA347_2329): large subunit ribosomal protein L23 [K02892]
rplX (CA347_2320): large subunit ribosomal protein L24 [K02895]
CA347_502: large subunit ribosomal protein L25 [K02897]
rpmA (CA347_1638): large subunit ribosomal protein L27 [K02899]
rpmB (CA347_1140): large subunit ribosomal protein L28 [K02902]
rpmC (CA347_2323): large subunit ribosomal protein L29 [K02904]
rplC (CA347_2331): large subunit ribosomal protein L3 [K02906]
rpmD (CA347_2313): large subunit ribosomal protein L30 [K02907]
rpmE (CA347_2199): large subunit ribosomal protein L31 [K02909]
rpmF (CA347_1042): large subunit ribosomal protein L32 [K02911]
rpmG (CA347_1274): large subunit ribosomal protein L33 [K02913]
rpmG (CA347_1547): large subunit ribosomal protein L33 [K02913]
rpmG (CA347_550): large subunit ribosomal protein L33 [K02913]
rpmH (CA347_2787): large subunit ribosomal protein L34 [K02914]
rpmI (CA347_1672): large subunit ribosomal protein L35 [K02916]
rpmJ (CA347_2308): large subunit ribosomal protein L36 [K02919]
rplD (CA347_2330): large subunit ribosomal protein L4 [K02926]
rplE (CA347_2319): large subunit ribosomal protein L5 [K02931]
rplF (CA347_2316): large subunit ribosomal protein L6 [K02933]
rplL (CA347_556): large subunit ribosomal protein L7/L12 [K02935]
rplI (CA347_15): large subunit ribosomal protein L9 [K02939]
rpsA (CA347_1412): small subunit ribosomal protein S1 [K02945]
rpsJ (CA347_2332): small subunit ribosomal protein S10 [K02946]
rpsK (CA347_2306): small subunit ribosomal protein S11 [K02948]
rpsL (CA347_561): small subunit ribosomal protein S12 [K02950]
rpsM (CA347_2307): small subunit ribosomal protein S13 [K02952]
rpsN2 (CA347_1275): small subunit ribosomal protein S14 [K02954]
rpsN1 (CA347_2318): small subunit ribosomal protein S14 [K02954]
rpsO (CA347_1191): small subunit ribosomal protein S15 [K02956]
rpsP (CA347_1155): small subunit ribosomal protein S16 [K02959]
rpsQ (CA347_2322): small subunit ribosomal protein S17 [K02961]
rpsR (CA347_381): small subunit ribosomal protein S18 [K02963]
rpsS (CA347_2327): small subunit ribosomal protein S19 [K02965]
rpsB (CA347_1174): small subunit ribosomal protein S2 [K02967]
rpsT (CA347_1581): small subunit ribosomal protein S20 [K02968]
rpsU (CA347_1571): small subunit ribosomal protein S21 [K02970]
rpsC (CA347_2325): small subunit ribosomal protein S3 [K02982]
rpsD (CA347_1710): small subunit ribosomal protein S4 [K02986]
rpsE (CA347_2314): small subunit ribosomal protein S5 [K02988]
rpsF (CA347_379): small subunit ribosomal protein S6 [K02990]
rpsG (CA347_562): small subunit ribosomal protein S7 [K02992]
rpsH (CA347_2317): small subunit ribosomal protein S8 [K02994]
rpsI (CA347_2298): small subunit ribosomal protein S9 [K02996]
CA347_560: large subunit ribosomal protein L7A [K07590]
